Lactobacillus curvatus strain RI-406 (Tjmoutinho/Lactobacillus): Porphyrin and chlorophyll metabolism
Organism: Latilactobacillus curvatus
16 reactions and 5 genes.
The model file names no subsystems; reactions are grouped by the subsystem or pathway that their identifiers have in BiGG, VMH, KEGG or MetaCyc, so a group may be only a fragment of its pathway.

reaction | equation | compartment | EC | gene rule | PMID
Coproporphyrinogen:oxygen oxidoreductase(decarboxylating) | O2 + 2 H+ + CoproporphyrinogenIII ⇌ 2 H2O + 2 CO2 + ProtoporphyrinogenIX | cytosol | 1.3.3.3 | 28038__SBML_DOT SBML_DOT__peg_._174 | -
cobyrinate:L-glutamine amido-ligase (ADP-forming) | 2 H2O + 2 ATP + 2 L-Glutamine + Cobyrinate ⇌ 2 ADP + 2 Phosphate + 2 L-Glutamate + 2 H+ + Cob(II)yrinate diamide | cytosol | 6.3.5.11 | 28038__SBML_DOT SBML_DOT__peg_._1317 | -
L-Glutamate:tRNA(Glu) ligase (AMP-forming) | ATP + L-Glutamate + tRNA-Glu → PPi + AMP + H+ + L-Glutamyl-tRNA-Glu | cytosol | 6.1.1.17, 6.1.1.24 | 28038__SBML_DOT SBML_DOT__peg_._1312 | -
Protoporphyrinogen-IX:oxygen oxidoreductase | 6 H2O + 2 Protoporphyrin → 3 O2 + 2 ProtoporphyrinogenIX | cytosol | 1.3.3.4 | - | -
ATP:cobinamide Cobeta-adenosyltransferase | ATP + H+ + Cobinamide → Triphosphate + Adenosyl cobinamide | cytosol | 2.5.1.17 | - | -
Adenosyl cobinamide kinase | ATP + Adenosyl cobinamide → ADP + H+ + Adenosyl cobinamide phosphate | cytosol | 2.7.1.156 | - | -
Adenosyl cobinamide phosphate guanyltransferase | GTP + Adenosyl cobinamide phosphate → PPi + H+ + Adenosylcobinamide-GDP | cytosol | 2.7.7.62 | - | -
Adenosylcobalamin 5'-phosphate synthase | alpha-Ribazole + Adenosylcobinamide-GDP → H+ + GMP + Calomide | cytosol | 2.7.8.26 | - | -
Nicotinate-nucleotide:dimethylbenzimidazole phospho-D-ribosyltransferase | Nicotinate ribonucleotide + Dimethylbenzimidazole → H+ + Niacin + alpha-Ribazole 5'-phosphate | cytosol | 2.4.2.21 | - | -
alpha-ribazole 5-phosphate phosphatase | H2O + alpha-Ribazole 5'-phosphate → Phosphate + alpha-Ribazole | cytosol | 3.1.3.73 | - | -
Uroporphyrinogen-III carboxy-lyase | 4 CO2 + CoproporphyrinogenIII → 4 H+ + UroporphyrinogenIII | cytosol | 4.1.1.37 | - | -
S-Adenosyl-L-methionine:uroporphyrin-III C-methyltransferase | 2 S-Adenosyl-L-methionine + UroporphyrinogenIII → 2 S-Adenosyl-homocysteine + H+ + Precorrin 2 | cytosol | 2.1.1.107 | - | -
S-Adenosyl-L-methionine:uroporphyrin-III C-methyltransferase | NAD + Precorrin 2 → NADH + 2 H+ + Sirohydrochlorin | cytosol | 1.3.1.76 | - | -
S-Adenosyl-L-methionine:uroporphyrin-III C-methyltransferase | Sirohydrochlorin + Fe2+ → 2 H+ + Siroheme | cytosol | 4.99.1.4 | - | -
Fe(II):oxygen oxidoreductase | 2 H2O + 4 fe3 → O2 + 4 H+ + 4 Fe2+ | cytosol | 1.16.3.1 | - | -
protoheme ferro-lyase (protoporphyrin-forming) | Protoporphyrin + Fe2+ ⇌ Heme + 2 H+ | cytosol | 4.99.1.1 | 28038__SBML_DOT SBML_DOT__peg_._1264 | -